# Metabolic pathways - Thermococcus paralvinellae (part 1 of 3)
KEGG pathway ths01100
Organism: Thermococcus paralvinellae (Prokaryotes > Archaea > Methanobacteriota > Thermococcus)
The steps and any description are KEGG's general ones. This genome's genes are matched to them by orthology.
Class: Pathway map

## Glycolysis (Embden-Meyerhof pathway), glucose => pyruvate (module M00001, complete in this genome)
Step 1: alpha-D-Glucose <=> alpha-D-Glucose 6-phosphate. alpha-D-Glucose + ADP <=> alpha-D-Glucose 6-phosphate + AMP (R09085, EC 2.7.1.147). Catalysed by ADP-dependent phosphofructokinase/glucokinase: TES1_0130, TES1_1218.
Step 2: alpha-D-Glucose 6-phosphate <=> D-Fructose 6-phosphate (R13199, EC 5.3.1.9). Catalysed by glucose-6-phosphate isomerase, archaeal: TES1_0129.
Step 3: D-Fructose 6-phosphate <=> D-Fructose 1,6-bisphosphate. ADP + D-Fructose 6-phosphate <=> AMP + D-Fructose 1,6-bisphosphate (R05805, EC 2.7.1.146). Catalysed by ADP-dependent phosphofructokinase/glucokinase: TES1_0130, TES1_1218.
Step 4: D-Fructose 1,6-bisphosphate <=> Glycerone phosphate + D-Glyceraldehyde 3-phosphate (R01068, EC 4.1.2.13). Catalysed by fructose 1,6-bisphosphate aldolase/phosphatase: TES1_1818; fructose-bisphosphate aldolase, class I: TES1_0365.
Step 5: Glycerone phosphate <=> D-Glyceraldehyde 3-phosphate. D-Glyceraldehyde 3-phosphate <=> Glycerone phosphate (R01015, EC 5.3.1.1). Catalysed by triosephosphate isomerase (TIM): TES1_1820.
Step 6: D-Glyceraldehyde 3-phosphate <=> 3-Phospho-D-glyceroyl phosphate. D-Glyceraldehyde 3-phosphate + Orthophosphate + NAD+ <=> 3-Phospho-D-glyceroyl phosphate + NADH + H+ (R01061, EC 1.2.1.59). Catalysed by glyceraldehyde-3-phosphate dehydrogenase (NAD(P)+) (phosphorylating): TES1_0542. Alternatively: D-Glyceraldehyde 3-phosphate + Orthophosphate + NADP+ <=> 3-Phospho-D-glyceroyl phosphate + NADPH + H+ (R01063, EC 1.2.1.59). Catalysed by glyceraldehyde-3-phosphate dehydrogenase (NAD(P)+) (phosphorylating): TES1_0542.
Step 7: 3-Phospho-D-glyceroyl phosphate <=> 3-Phospho-D-glycerate. ATP + 3-Phospho-D-glycerate <=> ADP + 3-Phospho-D-glyceroyl phosphate (R01512, EC 2.7.2.3). Catalysed by phosphoglycerate kinase: TES1_1240.
* Alternative to steps 6-7: D-Glyceraldehyde 3-phosphate <=> 3-Phospho-D-glycerate. D-Glyceraldehyde 3-phosphate + H2O + 2 Oxidized ferredoxin <=> 3-Phospho-D-glycerate + 2 H+ + 2 Reduced ferredoxin (R07159, EC 1.2.7.6). Catalysed by glyceraldehyde-3-phosphate dehydrogenase (ferredoxin): TES1_1819.
Step 8: 3-Phospho-D-glycerate <=> 2-Phospho-D-glycerate. 2-Phospho-D-glycerate <=> 3-Phospho-D-glycerate (R01518, EC 5.4.2.11, 5.4.2.12). Catalysed by 2,3-bisphosphoglycerate-dependent phosphoglycerate mutase: TES1_1303; 2,3-bisphosphoglycerate-independent phosphoglycerate mutase: TES1_0154.
Step 9: 2-Phospho-D-glycerate <=> Phosphoenolpyruvate. 2-Phospho-D-glycerate <=> Phosphoenolpyruvate + H2O (R00658, EC 4.2.1.11). Catalysed by enolase 1/2/3: TES1_0232, TES1_1539.
Step 10: Phosphoenolpyruvate <=> Pyruvate. ATP + Pyruvate <=> ADP + Phosphoenolpyruvate (R00200, EC 2.7.1.40). Catalysed by pyruvate kinase: TES1_0745.

## Gluconeogenesis, oxaloacetate => fructose-6P (module M00003, complete in this genome)
Step 1: Oxaloacetate <=> Phosphoenolpyruvate. GTP + Oxaloacetate <=> GDP + Phosphoenolpyruvate + CO2 (R00431, EC 4.1.1.32). Catalysed by phosphoenolpyruvate carboxykinase (GTP): TES1_0296. Alternatively: ITP + Oxaloacetate <=> IDP + Phosphoenolpyruvate + CO2 (R00726, EC 4.1.1.32). Catalysed by phosphoenolpyruvate carboxykinase (GTP): TES1_0296.
Step 2: Phosphoenolpyruvate <=> 2-Phospho-D-glycerate. Reaction R00658 (TES1_0232, TES1_1539), as in step 9 of module M00001.
Step 3: 2-Phospho-D-glycerate <=> 3-Phospho-D-glycerate. Reaction R01518 (TES1_1303, TES1_0154), as in step 8 of module M00001.
Step 4: 3-Phospho-D-glycerate <=> 3-Phospho-D-glyceroyl phosphate. Reaction R01512 (TES1_1240), as in step 7 of module M00001.
Step 5: 3-Phospho-D-glyceroyl phosphate <=> D-Glyceraldehyde 3-phosphate. Reaction R01061 (TES1_0542), as in step 6 of module M00001. Alternatively: Reaction R01063 (TES1_0542), as in step 6 of module M00001.
Step 6: D-Glyceraldehyde 3-phosphate <=> Glycerone phosphate. Reaction R01015 (TES1_1820), as in step 5 of module M00001.
Step 7: Glycerone phosphate + D-Glyceraldehyde 3-phosphate <=> D-Fructose 1,6-bisphosphate. Reaction R01068 (TES1_1818, TES1_0365), as in step 4 of module M00001.
Step 8: D-Fructose 1,6-bisphosphate <=> D-Fructose 6-phosphate. D-Fructose 1,6-bisphosphate + H2O <=> D-Fructose 6-phosphate + Orthophosphate (R00762, EC 3.1.3.11). Catalysed by fructose 1,6-bisphosphate aldolase/phosphatase: TES1_1818.

## Pentose bisphosphate pathway (nucleoside degradation), archaea, nucleoside/NMP => 3-PGA/glycerone phosphate (module M00968, complete in this genome)
Step 1: Uridine <=> alpha-D-Ribose 1-phosphate. Uridine + Orthophosphate <=> Uracil + alpha-D-Ribose 1-phosphate (R01876, EC 2.4.2.3). Catalysed by uridine phosphorylase: TES1_0337.
Step 2: New starting compound: Guanosine <=> alpha-D-Ribose 1-phosphate. Guanosine + Orthophosphate <=> Guanine + alpha-D-Ribose 1-phosphate (R02147, EC 2.4.2.15). Catalysed by guanosine phosphorylase: TES1_0338.
Step 3: alpha-D-Ribose 1-phosphate <=> D-Ribose 1,5-bisphosphate. ADP + alpha-D-Ribose 1-phosphate <=> AMP + D-Ribose 1,5-bisphosphate (R11535, EC 2.7.1.212). Catalysed by alpha-D-ribose-1-phosphate 5-kinase (ADP): TES1_1540.
Step 4: New starting compound: AMP <=> D-Ribose 1,5-bisphosphate. AMP + Orthophosphate <=> Adenine + D-Ribose 1,5-bisphosphate (R10836, EC 2.4.2.57). Catalysed by AMP phosphorylase: TES1_1098.
Step 5: New starting compound: CMP <=> D-Ribose 1,5-bisphosphate. CMP + Orthophosphate <=> Cytosine + D-Ribose 1,5-bisphosphate (R10837, EC 2.4.2.57). Catalysed by AMP phosphorylase: TES1_1098.
Step 6: New starting compound: UMP <=> D-Ribose 1,5-bisphosphate. UMP + Orthophosphate <=> Uracil + D-Ribose 1,5-bisphosphate (R10838, EC 2.4.2.57). Catalysed by AMP phosphorylase: TES1_1098.
Step 7: D-Ribose 1,5-bisphosphate <=> D-Ribulose 1,5-bisphosphate (R10555, EC 5.3.1.29). Catalysed by ribose 1,5-bisphosphate isomerase: TES1_1328.
Step 8: D-Ribulose 1,5-bisphosphate <=> 3-Phospho-D-glycerate. D-Ribulose 1,5-bisphosphate + Oxygen <=> 3-Phospho-D-glycerate + 2-Phosphoglycolate (R03140, EC 4.1.1.39). Catalysed by ribulose-bisphosphate carboxylase large chain: TES1_0685.
Step 9: From the product of step 7: D-Ribulose 1,5-bisphosphate <=> D-Ribulose 1-phosphate. Reaction R13090. No gene is listed for this step.
Step 10: D-Ribulose 1-phosphate <=> Glycerone phosphate. D-Ribulose 1-phosphate <=> Glycerone phosphate + Glycolaldehyde (R12696, EC 4.1.2.17). Catalysed by L-fuculose-phosphate aldolase: TES1_1621.

## C5 isoprenoid biosynthesis, mevalonate pathway, archaea (module M00849, complete in this genome)
Step 1: Acetyl-CoA <=> Acetoacetyl-CoA. 2 Acetyl-CoA <=> CoA + Acetoacetyl-CoA (R00238, EC 2.3.1.9). Catalysed by acetyl-CoA C-acetyltransferase: TES1_1334.
Step 2: Acetoacetyl-CoA + Acetyl-CoA <=> (S)-3-Hydroxy-3-methylglutaryl-CoA. (S)-3-Hydroxy-3-methylglutaryl-CoA + CoA <=> Acetyl-CoA + H2O + Acetoacetyl-CoA (R01978, EC 2.3.3.10). Catalysed by hydroxymethylglutaryl-CoA synthase: TES1_1333.
Step 3: (S)-3-Hydroxy-3-methylglutaryl-CoA <=> (R)-Mevalonate. (R)-Mevalonate + CoA + 2 NADP+ <=> (S)-3-Hydroxy-3-methylglutaryl-CoA + 2 NADPH + 2 H+ (R02082, EC 1.1.1.34). Catalysed by hydroxymethylglutaryl-CoA reductase (NADPH): TES1_0465.
Step 4: (R)-Mevalonate <=> (R)-5-Phosphomevalonate. ATP + (R)-Mevalonate <=> ADP + (R)-5-Phosphomevalonate (R02245, EC 2.7.1.36). Catalysed by mevalonate kinase: TES1_0235.
Step 5: (R)-5-Phosphomevalonate <=> trans-Anhydromevalonate 5-phosphate. (R)-5-Phosphomevalonate <=> trans-Anhydromevalonate 5-phosphate + H2O (R12894, EC 4.2.1.182). Catalysed by phosphomecalonate degydratase small subunit: TES1_0898; phosphomecalonate degydratase large subunit: TES1_0899.
Step 6: trans-Anhydromevalonate 5-phosphate <=> Isopentenyl phosphate. trans-Anhydromevalonate 5-phosphate <=> Isopentenyl phosphate + CO2 (R12895, EC 4.1.1.126). Catalysed by flavin prenyltransferase: TES1_0390; anhydromevalonate phosphate decarboxylase: TES1_0474.
Step 7: From the product of step 3: (R)-Mevalonate <=> (R)-Mevalonate 3-phosphate. Reaction R10779. No gene is listed for this step.
Step 8: (R)-Mevalonate 3-phosphate <=> (R)-Mevalonate 3,5-bisphosphate. Reaction R10780. No gene is listed for this step.
Step 9: (R)-Mevalonate 3,5-bisphosphate <=> Isopentenyl phosphate. Reaction R10781. No gene is listed for this step.
Step 10: Isopentenyl phosphate <=> Isopentenyl diphosphate. ATP + Isopentenyl phosphate <=> ADP + Isopentenyl diphosphate (R10093, EC 2.7.4.26). Catalysed by isopentenyl phosphate kinase: TES1_0236.
Step 11: Isopentenyl diphosphate <=> Dimethylallyl diphosphate (R01123, EC 5.3.3.2). Catalysed by isopentenyl-diphosphate Delta-isomerase: TES1_0237.

## Coenzyme A biosynthesis, archaea, 2-oxoisovalerate => 4-phosphopantoate => CoA (module M00914, complete in this genome)
Step 1: 3-Methyl-2-oxobutanoic acid <=> 2-Dehydropantoate. 5,10-Methylenetetrahydrofolate + 3-Methyl-2-oxobutanoic acid + H2O <=> Tetrahydrofolate + 2-Dehydropantoate (R01226, EC 2.1.2.11). Catalysed by 3-methyl-2-oxobutanoate hydroxymethyltransferase: TES1_0929.
Step 2: 2-Dehydropantoate <=> (R)-Pantoate. (R)-Pantoate + NADP+ <=> 2-Dehydropantoate + NADPH + H+ (R02472, EC 1.1.1.169). Catalysed by 2-dehydropantoate 2-reductase: TES1_1566.
Step 3: (R)-Pantoate <=> (R)-4-Phosphopantoate. ATP + (R)-Pantoate <=> ADP + (R)-4-Phosphopantoate (R09378, EC 2.7.1.169). Catalysed by pantoate kinase: TES1_1911.
Step 4: (R)-4-Phosphopantoate <=> D-4'-Phosphopantothenate. ATP + (R)-4-Phosphopantoate + beta-Alanine <=> AMP + Diphosphate + D-4'-Phosphopantothenate (R09379, EC 6.3.2.36). Catalysed by 4-phosphopantoate---beta-alanine ligase: TES1_1388.
Step 5: D-4'-Phosphopantothenate <=> (R)-4'-Phosphopantothenoyl-L-cysteine. CTP + D-4'-Phosphopantothenate + L-Cysteine <=> CMP + Diphosphate + (R)-4'-Phosphopantothenoyl-L-cysteine (R04231, EC 6.3.2.5). Catalysed by phosphopantothenoylcysteine decarboxylase / phosphopantothenate---cysteine ligase: TES1_0547.
Step 6: (R)-4'-Phosphopantothenoyl-L-cysteine <=> Pantetheine 4'-phosphate. (R)-4'-Phosphopantothenoyl-L-cysteine <=> Pantetheine 4'-phosphate + CO2 (R03269, EC 4.1.1.36). Catalysed by phosphopantothenoylcysteine decarboxylase / phosphopantothenate---cysteine ligase: TES1_0547.
Step 7: Pantetheine 4'-phosphate <=> Dephospho-CoA. ATP + Pantetheine 4'-phosphate <=> Diphosphate + Dephospho-CoA (R03035, EC 2.7.7.3). Catalysed by pantetheine-phosphate adenylyltransferase: TES1_1785.
Step 8: Dephospho-CoA <=> CoA. GTP + Dephospho-CoA <=> GDP + CoA (R12608, EC 2.7.1.237). Catalysed by GTP-dependent dephospho-CoA kinase: TES1_1964.

## Threonine biosynthesis, aspartate => homoserine => threonine (module M00018, complete in this genome)
Step 1: L-Aspartate <=> 4-Phospho-L-aspartate. ATP + L-Aspartate <=> ADP + 4-Phospho-L-aspartate (R00480, EC 2.7.2.4). Catalysed by aspartate kinase: TES1_0251, TES1_0479.
Step 2: 4-Phospho-L-aspartate <=> L-Aspartate 4-semialdehyde. L-Aspartate 4-semialdehyde + Orthophosphate + NADP+ <=> 4-Phospho-L-aspartate + NADPH + H+ (R02291, EC 1.2.1.11). Catalysed by aspartate-semialdehyde dehydrogenase: TES1_0476.
Step 3: L-Aspartate 4-semialdehyde <=> L-Homoserine. L-Homoserine + NAD+ <=> L-Aspartate 4-semialdehyde + NADH + H+ (R01773, EC 1.1.1.3). Catalysed by homoserine dehydrogenase: TES1_0184. Alternatively: L-Homoserine + NADP+ <=> L-Aspartate 4-semialdehyde + NADPH + H+ (R01775, EC 1.1.1.3). Catalysed by homoserine dehydrogenase: TES1_0184.
Step 4: L-Homoserine <=> O-Phospho-L-homoserine. ATP + L-Homoserine <=> ADP + O-Phospho-L-homoserine (R01771, EC 2.7.1.39). Catalysed by homoserine kinase: TES1_0478.
Step 5: O-Phospho-L-homoserine <=> L-Threonine. O-Phospho-L-homoserine + H2O <=> L-Threonine + Orthophosphate (R01466, EC 4.2.3.1). Catalysed by threonine synthase: TES1_0052, TES1_0336, TES1_0477, TES1_1070.

## Pyrimidine ribonucleotide biosynthesis, UMP => UDP/UTP,CDP/CTP (module M00052, complete in this genome)
Step 1: UMP <=> UDP. ATP + UMP <=> ADP + UDP (R00158, EC 2.7.4.22). Catalysed by uridylate kinase: TES1_1044.
Step 2: UDP <=> UTP. ATP + UDP <=> ADP + UTP (R00156, EC 2.7.4.6). Catalysed by nucleoside-diphosphate kinase: TES1_1173.
Step 3: UTP <=> CTP. ATP + UTP + Ammonia <=> ADP + Orthophosphate + CTP (R00571, EC 6.3.4.2). Catalysed by CTP synthase: TES1_0792. Alternatively: ATP + UTP + L-Glutamine + H2O <=> ADP + Orthophosphate + CTP + L-Glutamate (R00573, EC 6.3.4.2). Catalysed by CTP synthase: TES1_0792.
Step 4: CTP <=> CDP. ATP + CDP <=> ADP + CTP (R00570, EC 2.7.4.6). Catalysed by nucleoside-diphosphate kinase: TES1_1173.

## Molybdenum cofactor biosynthesis, GTP => molybdenum cofactor (module M00880, complete in this genome)
Step 1: GTP <=> (8S)-3',8-Cyclo-7,8-dihydroguanosine 5'-triphosphate. GTP + S-Adenosyl-L-methionine + Reduced acceptor <=> (8S)-3',8-Cyclo-7,8-dihydroguanosine 5'-triphosphate + 5'-Deoxyadenosine + L-Methionine + Acceptor (R09394, EC 4.1.99.22). Catalysed by GTP 3',8-cyclase: TES1_1022.
Step 2: (8S)-3',8-Cyclo-7,8-dihydroguanosine 5'-triphosphate <=> Precursor Z. (8S)-3',8-Cyclo-7,8-dihydroguanosine 5'-triphosphate + H2O <=> Precursor Z + Diphosphate (R11372, EC 4.6.1.17). Catalysed by cyclic pyranopterin monophosphate synthase: TES1_0937.
Step 3: Precursor Z <=> Molybdopterin. Precursor Z + 2 Thiocarboxy-[sulfur-carrier protein] <=> Molybdopterin + 2 Sulfur-carrier protein (R09395, EC 2.8.1.12). Catalysed by molybdopterin synthase catalytic subunit: TES1_1811.
Step 4: Molybdopterin <=> Adenylated molybdopterin. ATP + Molybdopterin <=> Diphosphate + Adenylated molybdopterin (R09726, EC 2.7.7.75). Catalysed by molybdopterin adenylyltransferase: TES1_0834.
Step 5: Adenylated molybdopterin <=> Molybdoenzyme molybdenum cofactor. Adenylated molybdopterin + Molybdate <=> Molybdoenzyme molybdenum cofactor + AMP + H2O (R09735, EC 2.10.1.1). Catalysed by molybdopterin molybdotransferase: TES1_0833, TES1_1165.

## Thiamine biosynthesis, archaea, AIR (+ NAD+) => TMP/TPP (module M00896, complete in this genome)
Step 1: Glycine + NAD+ <=> ADP-5-ethyl-4-methylthiazole-2-carboxylate. NAD+ + Glycine + Hydrogen sulfide <=> Nicotinamide + ADP-5-ethyl-4-methylthiazole-2-carboxylate + 3 H2O (R12026, EC 2.4.2.59). Catalysed by sulfide-dependent adenosine diphosphate thiazole synthase: TES1_1982.
Step 2: ADP-5-ethyl-4-methylthiazole-2-carboxylate <=> 2-(2-Carboxy-4-methylthiazol-5-yl)ethyl phosphate. Reaction R10711. No gene is listed for this step.
Step 3: New starting compound: Aminoimidazole ribotide <=> 4-Amino-2-methyl-5-(phosphooxymethyl)pyrimidine. Aminoimidazole ribotide + S-Adenosyl-L-methionine <=> 4-Amino-2-methyl-5-(phosphooxymethyl)pyrimidine + 5'-Deoxyadenosine + L-Methionine + Formate + CO (R03472, EC 4.1.99.17). Catalysed by phosphomethylpyrimidine synthase: TES1_1983.
Step 4: 4-Amino-2-methyl-5-(phosphooxymethyl)pyrimidine <=> 4-Amino-5-hydroxymethyl-2-methylpyrimidine diphosphate. ATP + 4-Amino-2-methyl-5-(phosphooxymethyl)pyrimidine <=> ADP + 4-Amino-5-hydroxymethyl-2-methylpyrimidine diphosphate (R04509, EC 2.7.4.7). Catalysed by hydroxymethylpyrimidine kinase / phosphomethylpyrimidine kinase / thiamine-phosphate diphosphorylase: TES1_0593.
Step 5: 4-Amino-5-hydroxymethyl-2-methylpyrimidine diphosphate + 2-(2-Carboxy-4-methylthiazol-5-yl)ethyl phosphate <=> Thiamin monophosphate. 4-Amino-5-hydroxymethyl-2-methylpyrimidine diphosphate + 2-(2-Carboxy-4-methylthiazol-5-yl)ethyl phosphate <=> Thiamin monophosphate + Diphosphate + CO2 (R10712, EC 2.5.1.3). Catalysed by thiamine-phosphate pyrophosphorylase: TES1_0592; hydroxymethylpyrimidine kinase / phosphomethylpyrimidine kinase / thiamine-phosphate diphosphorylase: TES1_0593.
Step 6: Thiamin monophosphate <=> Thiamin diphosphate. ATP + Thiamin monophosphate <=> ADP + Thiamin diphosphate (R00617, EC 2.7.4.16). Catalysed by thiamine-monophosphate kinase: TES1_0449.

## Methionine degradation (module M00035, complete in this genome)
Step 1: L-Methionine <=> S-Adenosyl-L-methionine. Orthophosphate + Diphosphate + S-Adenosyl-L-methionine <=> ATP + L-Methionine + H2O (R00177, EC 2.5.1.6). Catalysed by S-adenosylmethionine synthetase: TES1_0956.
Step 2: S-Adenosyl-L-methionine <=> S-Adenosyl-L-homocysteine. S-Adenosyl-L-methionine + DNA cytosine <=> S-Adenosyl-L-homocysteine + 5-Methylcytosine in DNA (R04858, EC 2.1.1.37). Catalysed by DNA (cytosine-5)-methyltransferase 1: TES1_0798.
Step 3: S-Adenosyl-L-homocysteine <=> L-Homocysteine. S-Adenosyl-L-homocysteine + H2O <=> Adenosine + L-Homocysteine (R00192, EC 3.13.2.1). Catalysed by adenosylhomocysteinase: TES1_1136.
Step 4: L-Serine + L-Homocysteine <=> L-Cystathionine. L-Serine + L-Homocysteine <=> L-Cystathionine + H2O (R01290, EC 4.2.1.22). Catalysed by cystathionine beta-synthase: TES1_1395.

## Adenine ribonucleotide biosynthesis, IMP => ADP,ATP (module M00049, complete in this genome)
Step 1: IMP <=> N6-(1,2-Dicarboxyethyl)-AMP. GTP + IMP + L-Aspartate <=> GDP + Orthophosphate + N6-(1,2-Dicarboxyethyl)-AMP (R01135, EC 6.3.4.4). Catalysed by adenylosuccinate synthase: TES1_1142.
Step 2: N6-(1,2-Dicarboxyethyl)-AMP <=> AMP. N6-(1,2-Dicarboxyethyl)-AMP <=> Fumarate + AMP (R01083, EC 4.3.2.2). Catalysed by adenylosuccinate lyase: TES1_1077.
Step 3: AMP <=> ADP. ATP + AMP <=> 2 ADP (R00127, EC 2.7.4.3). Catalysed by adenylate kinase: TES1_0049, TES1_0216, TES1_0607; adenylate kinase: TES1_0954.
Step 4: ADP <=> ATP. ATP + NDP <=> ADP + Nucleoside triphosphate (R00331, EC 2.7.4.6). Catalysed by nucleoside-diphosphate kinase: TES1_1173.

## Polyamine biosynthesis, arginine => agmatine => putrescine => spermidine (module M00133, complete in this genome)
Step 1: L-Arginine <=> Agmatine. L-Arginine <=> Agmatine + CO2 (R00566, EC 4.1.1.19). Catalysed by arginine decarboxylase: TES1_1367.
Step 2: Agmatine <=> Putrescine. Agmatine + H2O <=> Putrescine + Urea (R01157, EC 3.5.3.11). Catalysed by agmatinase: TES1_0144, TES1_0755.
Step 3: New starting compound: S-Adenosyl-L-methionine <=> S-Adenosylmethioninamine. S-Adenosyl-L-methionine + H+ <=> S-Adenosylmethioninamine + CO2 (R00178, EC 4.1.1.50). Catalysed by S-adenosylmethionine decarboxylase: TES1_1366, TES1_1708.
Step 4: S-Adenosylmethioninamine + Putrescine <=> Spermidine. S-Adenosylmethioninamine + Putrescine <=> 5'-Methylthioadenosine + Spermidine (R01920, EC 2.5.1.16). Catalysed by spermidine synthase: TES1_1365.

## UDP-GlcNAc biosynthesis, prokaryotes, Fru-6P => UDP-GlcNAc (module M00909, complete in this genome)
Step 1: D-Fructose 6-phosphate <=> D-Glucosamine 6-phosphate. L-Glutamine + D-Fructose 6-phosphate <=> L-Glutamate + D-Glucosamine 6-phosphate (R00768, EC 2.6.1.16). Catalysed by glutamine---fructose-6-phosphate transaminase (isomerizing): TES1_0700.
Step 2: D-Glucosamine 6-phosphate <=> alpha-D-Glucosamine 1-phosphate. alpha-D-Glucosamine 1-phosphate <=> D-Glucosamine 6-phosphate (R02060, EC 5.4.2.10). Catalysed by phosphoglucosamine mutase: TES1_1428.
Step 3: alpha-D-Glucosamine 1-phosphate <=> N-Acetyl-alpha-D-glucosamine 1-phosphate. Acetyl-CoA + alpha-D-Glucosamine 1-phosphate <=> CoA + N-Acetyl-alpha-D-glucosamine 1-phosphate (R05332, EC 2.3.1.157). Catalysed by UDP-N-acetylglucosamine diphosphorylase / glucose-1-phosphate thymidylyltransferase / UDP-N-acetylgalactosamine diphosphorylase / glucosamine-1-phosphate N-acetyltransferase / galactosamine-1-phosphate N-acetyltransferase: TES1_0783.
Step 4: N-Acetyl-alpha-D-glucosamine 1-phosphate <=> UDP-N-acetyl-alpha-D-glucosamine. UTP + N-Acetyl-alpha-D-glucosamine 1-phosphate <=> Diphosphate + UDP-N-acetyl-alpha-D-glucosamine (R00416, EC 2.7.7.23). Catalysed by UDP-N-acetylglucosamine diphosphorylase / glucose-1-phosphate thymidylyltransferase / UDP-N-acetylgalactosamine diphosphorylase / glucosamine-1-phosphate N-acetyltransferase / galactosamine-1-phosphate N-acetyltransferase: TES1_0783.

## Thiamine salvage pathway, HMP/HET => TMP (module M00899, complete in this genome)
Step 1: 5-(2-Hydroxyethyl)-4-methylthiazole <=> 4-Methyl-5-(2-phosphooxyethyl)thiazole. ATP + 5-(2-Hydroxyethyl)-4-methylthiazole <=> ADP + 4-Methyl-5-(2-phosphooxyethyl)thiazole (R04448, EC 2.7.1.50). Catalysed by hydroxyethylthiazole kinase: TES1_0591.
Step 2: New starting compound: 4-Amino-5-hydroxymethyl-2-methylpyrimidine <=> 4-Amino-2-methyl-5-(phosphooxymethyl)pyrimidine. ATP + 4-Amino-5-hydroxymethyl-2-methylpyrimidine <=> ADP + 4-Amino-2-methyl-5-(phosphooxymethyl)pyrimidine (R03471, EC 2.7.1.49). Catalysed by hydroxymethylpyrimidine kinase / phosphomethylpyrimidine kinase / thiamine-phosphate diphosphorylase: TES1_0593.
Step 3: 4-Amino-2-methyl-5-(phosphooxymethyl)pyrimidine <=> 4-Amino-5-hydroxymethyl-2-methylpyrimidine diphosphate. Reaction R04509 (TES1_0593), as in step 4 of module M00896.
Step 4: 4-Amino-5-hydroxymethyl-2-methylpyrimidine diphosphate + 4-Methyl-5-(2-phosphooxyethyl)thiazole <=> Thiamin monophosphate. 4-Amino-5-hydroxymethyl-2-methylpyrimidine diphosphate + 4-Methyl-5-(2-phosphooxyethyl)thiazole <=> Diphosphate + Thiamin monophosphate (R03223, EC 2.5.1.3). Catalysed by thiamine-phosphate pyrophosphorylase: TES1_0592; hydroxymethylpyrimidine kinase / phosphomethylpyrimidine kinase / thiamine-phosphate diphosphorylase: TES1_0593.

## Serine biosynthesis, glycerate-3P => serine (module M00020, complete in this genome)
Step 1: 3-Phospho-D-glycerate <=> 3-Phosphonooxypyruvate. 3-Phospho-D-glycerate + NAD+ <=> 3-Phosphonooxypyruvate + NADH + H+ (R01513, EC 1.1.1.95). Catalysed by D-3-phosphoglycerate dehydrogenase / 2-oxoglutarate reductase: TES1_1568.
Step 2: 3-Phosphonooxypyruvate <=> O-Phospho-L-serine. O-Phospho-L-serine + 2-Oxoglutarate <=> 3-Phosphonooxypyruvate + L-Glutamate (R04173, EC 2.6.1.52). Catalysed by phosphoserine transaminase: TES1_0158.
Step 3: O-Phospho-L-serine <=> L-Serine. O-Phospho-L-serine + H2O <=> L-Serine + Orthophosphate (R00582, EC 3.1.3.3). Catalysed by phosphoserine phosphatase: TES1_0493, TES1_1257.

## C10-C20 isoprenoid biosynthesis, bacteria (module M00364, complete in this genome)
Step 1: Dimethylallyl diphosphate + Isopentenyl diphosphate <=> Geranyl diphosphate. Dimethylallyl diphosphate + Isopentenyl diphosphate <=> Diphosphate + Geranyl diphosphate (R01658, EC 2.5.1.1). Catalysed by geranylgeranyl diphosphate synthase, type I: TES1_0239.
Step 2: Geranyl diphosphate + Isopentenyl diphosphate <=> trans,trans-Farnesyl diphosphate. Geranyl diphosphate + Isopentenyl diphosphate <=> Diphosphate + trans,trans-Farnesyl diphosphate (R02003, EC 2.5.1.10). Catalysed by geranylgeranyl diphosphate synthase, type I: TES1_0239.
Step 3: trans,trans-Farnesyl diphosphate + Isopentenyl diphosphate <=> Geranylgeranyl diphosphate. trans,trans-Farnesyl diphosphate + Isopentenyl diphosphate <=> Diphosphate + Geranylgeranyl diphosphate (R02061, EC 2.5.1.29). Catalysed by geranylgeranyl diphosphate synthase, type I: TES1_0239.

## Pentose phosphate pathway, archaea, fructose-6P => ribose-5P (module M00580, complete in this genome)
Step 1: D-Fructose 6-phosphate <=> D-arabino-Hex-3-ulose 6-phosphate. D-arabino-Hex-3-ulose 6-phosphate <=> D-Fructose 6-phosphate (R05339, EC 5.3.1.27). Catalysed by 3-hexulose-6-phosphate synthase / 6-phospho-3-hexuloisomerase: TES1_0756.
Step 2: D-arabino-Hex-3-ulose 6-phosphate <=> D-Ribulose 5-phosphate. D-Ribulose 5-phosphate + Formaldehyde <=> D-arabino-Hex-3-ulose 6-phosphate (R05338, EC 4.1.2.43). Catalysed by 3-hexulose-6-phosphate synthase / 6-phospho-3-hexuloisomerase: TES1_0756.
Step 3: D-Ribulose 5-phosphate <=> D-Ribose 5-phosphate. D-Ribose 5-phosphate <=> D-Ribulose 5-phosphate (R01056, EC 5.3.1.6). Catalysed by ribose 5-phosphate isomerase A: TES1_0054.

## Arginine biosynthesis, ornithine => arginine (module M00844, complete in this genome)
Step 1: Carbamoyl phosphate + L-Ornithine <=> L-Citrulline. Carbamoyl phosphate + L-Ornithine <=> Orthophosphate + L-Citrulline (R01398, EC 2.1.3.3). Catalysed by ornithine carbamoyltransferase: TES1_0151.
Step 2: L-Citrulline + L-Aspartate <=> N-(L-Arginino)succinate. ATP + L-Citrulline + L-Aspartate <=> AMP + Diphosphate + N-(L-Arginino)succinate (R01954, EC 6.3.4.5). Catalysed by argininosuccinate synthase: TES1_0498.
Step 3: N-(L-Arginino)succinate <=> L-Arginine + Fumarate. N-(L-Arginino)succinate <=> Fumarate + L-Arginine (R01086, EC 4.3.2.1). Catalysed by argininosuccinate lyase: TES1_0499.

## GDP-Man biosynthesis, Fru-6P => GDP-Man (module M01000, complete in this genome)
Step 1: D-Fructose 6-phosphate <=> D-Mannose 6-phosphate. D-Mannose 6-phosphate <=> D-Fructose 6-phosphate (R00772, EC 5.3.1.8). Catalysed by mannose-1-phosphate guanylyltransferase / mannose-6-phosphate isomerase: TES1_0133.
Step 2: D-Mannose 6-phosphate <=> D-Mannose 1-phosphate (R01818, EC 5.4.2.8). Catalysed by phosphomannomutase / phosphoglucomutase: TES1_0134.
Step 3: D-Mannose 1-phosphate <=> GDP-mannose. GTP + D-Mannose 1-phosphate <=> Diphosphate + GDP-mannose (R00885, EC 2.7.7.13). Catalysed by mannose-1-phosphate guanylyltransferase: TES1_0388; mannose-1-phosphate guanylyltransferase / mannose-6-phosphate isomerase: TES1_0133.

## UDP-ManNAcA biosynthesis, UDP-GlcNAc => UDP-ManNAcA (module M01014, complete in this genome)
Step 1: UDP-N-acetyl-alpha-D-glucosamine <=> UDP-N-acetyl-D-mannosamine (R00420, EC 5.1.3.14). Catalysed by UDP-N-acetylglucosamine 2-epimerase (non-hydrolysing): TES1_0881.
Step 2: UDP-N-acetyl-D-mannosamine <=> UDP-N-acetyl-D-mannosaminouronate. UDP-N-acetyl-D-mannosamine + 2 NAD+ + H2O <=> UDP-N-acetyl-D-mannosaminouronate + 2 NADH + 2 H+ (R03317, EC 1.1.1.336). Catalysed by UDP-N-acetyl-D-mannosaminuronic acid dehydrogenase: TES1_0882.

## Reductive pentose phosphate cycle (Calvin cycle) (module M00165, partly present)
Step 1: CO2 + D-Ribulose 1,5-bisphosphate <=> 3-Phospho-D-glycerate. D-Ribulose 1,5-bisphosphate + CO2 + H2O <=> 2 3-Phospho-D-glycerate (R00024, EC 4.1.1.39). Catalysed by ribulose-bisphosphate carboxylase large chain: TES1_0685.
Step 2: 3-Phospho-D-glycerate <=> 3-Phospho-D-glyceroyl phosphate. Reaction R01512 (TES1_1240), as in step 7 of module M00001.
Step 3: 3-Phospho-D-glyceroyl phosphate <=> D-Glyceraldehyde 3-phosphate. Reaction R01061 (TES1_0542), as in step 6 of module M00001. Alternatively: Reaction R01063 (TES1_0542), as in step 6 of module M00001.
Step 4: D-Glyceraldehyde 3-phosphate <=> Glycerone phosphate. Reaction R01015 (TES1_1820), as in step 5 of module M00001.
Step 5: D-Glyceraldehyde 3-phosphate + Glycerone phosphate <=> D-Fructose 1,6-bisphosphate. Reaction R01068 (TES1_1818, TES1_0365), as in step 4 of module M00001.
Step 6: D-Fructose 1,6-bisphosphate <=> D-Fructose 6-phosphate. Reaction R00762 (TES1_1818), as in step 8 of module M00003.
Step 7: D-Fructose 6-phosphate + D-Glyceraldehyde 3-phosphate <=> D-Erythrose 4-phosphate + D-Xylulose 5-phosphate (R01067, EC 2.2.1.1). Catalysed by transketolase: TES1_0481, TES1_0482.
Step 8: D-Erythrose 4-phosphate + Glycerone phosphate <=> Sedoheptulose 1,7-bisphosphate. Sedoheptulose 1,7-bisphosphate <=> Glycerone phosphate + D-Erythrose 4-phosphate (R01829, EC 4.1.2.13). Catalysed by fructose-bisphosphate aldolase, class I: TES1_0365.
Step 9: From the product of step 7: D-Erythrose 4-phosphate + D-Fructose 6-phosphate <=> Sedoheptulose 7-phosphate + D-Glyceraldehyde 3-phosphate. Reaction R08575. No gene is listed for this step.
Step 10: From the product of step 8: Sedoheptulose 1,7-bisphosphate <=> Sedoheptulose 7-phosphate. Reaction R01845. No gene is listed for this step.
Step 11: Sedoheptulose 7-phosphate + D-Glyceraldehyde 3-phosphate <=> D-Ribose 5-phosphate + D-Xylulose 5-phosphate (R01641, EC 2.2.1.1). Catalysed by transketolase: TES1_0481, TES1_0482.
Step 12: D-Ribose 5-phosphate <=> D-Ribulose 5-phosphate. Reaction R01056 (TES1_0054), as in step 3 of module M00580.
Step 13: From the product of step 11: D-Xylulose 5-phosphate <=> D-Ribulose 5-phosphate. Reaction R01529. No gene is listed for this step.
Step 14: D-Ribulose 5-phosphate <=> D-Ribulose 1,5-bisphosphate. Reaction R01523. No gene is listed for this step.

## Histidine biosynthesis, PRPP => histidine (module M00026, partly present)
Step 1: 5-Phospho-alpha-D-ribose 1-diphosphate <=> 1-(5-Phospho-D-ribosyl)-ATP. 1-(5-Phospho-D-ribosyl)-ATP + Diphosphate <=> ATP + 5-Phospho-alpha-D-ribose 1-diphosphate (R01071, EC 2.4.2.17). Catalysed by ATP phosphoribosyltransferase: TES1_0520; ATP phosphoribosyltransferase regulatory subunit: TES1_0521.
Step 2: 1-(5-Phospho-D-ribosyl)-ATP <=> Phosphoribosyl-AMP. 1-(5-Phospho-D-ribosyl)-ATP + H2O <=> Phosphoribosyl-AMP + Diphosphate (R04035, EC 3.6.1.31). Catalysed by phosphoribosyl-AMP cyclohydrolase / phosphoribosyl-ATP pyrophosphohydrolase: TES1_0514.
Step 3: Phosphoribosyl-AMP <=> 5-(5-Phospho-D-ribosylaminoformimino)-1-(5-phosphoribosyl)-imidazole-4-carboxamide. Phosphoribosyl-AMP + H2O <=> 5-(5-Phospho-D-ribosylaminoformimino)-1-(5-phosphoribosyl)-imidazole-4-carboxamide (R04037, EC 3.5.4.19). Catalysed by phosphoribosyl-AMP cyclohydrolase / phosphoribosyl-ATP pyrophosphohydrolase: TES1_0514.
Step 4: 5-(5-Phospho-D-ribosylaminoformimino)-1-(5-phosphoribosyl)-imidazole-4-carboxamide <=> N-(5'-Phospho-D-1'-ribulosylformimino)-5-amino-1-(5''-phospho-D-ribosyl)-4-imidazolecarboxamide (R04640, EC 5.3.1.16). Catalysed by phosphoribosylformimino-5-aminoimidazole carboxamide ribotide isomerase: TES1_0516.
Step 5: N-(5'-Phospho-D-1'-ribulosylformimino)-5-amino-1-(5''-phospho-D-ribosyl)-4-imidazolecarboxamide <=> D-erythro-1-(Imidazol-4-yl)glycerol 3-phosphate. N-(5'-Phospho-D-1'-ribulosylformimino)-5-amino-1-(5''-phospho-D-ribosyl)-4-imidazolecarboxamide + L-Glutamine <=> D-erythro-1-(Imidazol-4-yl)glycerol 3-phosphate + 1-(5'-Phosphoribosyl)-5-amino-4-imidazolecarboxamide + L-Glutamate (R04558, EC 4.3.2.10). Catalysed by imidazole glycerol-phosphate synthase subunit HisF: TES1_0515; imidazole glycerol-phosphate synthase subunit HisH: TES1_0517.
Step 6: D-erythro-1-(Imidazol-4-yl)glycerol 3-phosphate <=> 3-(Imidazol-4-yl)-2-oxopropyl phosphate. D-erythro-1-(Imidazol-4-yl)glycerol 3-phosphate <=> 3-(Imidazol-4-yl)-2-oxopropyl phosphate + H2O (R03457, EC 4.2.1.19). Catalysed by imidazoleglycerol-phosphate dehydratase: TES1_0518.
Step 7: 3-(Imidazol-4-yl)-2-oxopropyl phosphate <=> L-Histidinol phosphate. L-Histidinol phosphate + 2-Oxoglutarate <=> 3-(Imidazol-4-yl)-2-oxopropyl phosphate + L-Glutamate (R03243, EC 2.6.1.9). Catalysed by histidinol-phosphate aminotransferase: TES1_0513, TES1_0928, TES1_0983.
Step 8: L-Histidinol phosphate <=> L-Histidinol. Reaction R03013. No gene is listed for this step.
Step 9: L-Histidinol <=> L-Histidinal. L-Histidinol + NAD+ <=> L-Histidinal + NADH + H+ (R03012, EC 1.1.1.23). Catalysed by histidinol dehydrogenase: TES1_0519.
Step 10: L-Histidinal <=> L-Histidine. L-Histidinal + H2O + NAD+ <=> L-Histidine + NADH + H+ (R01163, EC 1.1.1.23). Catalysed by histidinol dehydrogenase: TES1_0519.

## Deoxyribonucleotide biosynthesis, ADP/GDP/CDP/UDP => dATP/dGTP/dCTP/dUTP (module M00053, partly present)
Step 1: ADP <=> dADP. dADP + Thioredoxin disulfide + H2O <=> Thioredoxin + ADP (R02017, EC 1.17.4.1). Catalysed by ribonucleoside-diphosphate reductase alpha chain: TES1_0017.
Step 2: dADP <=> dATP. ATP + dADP <=> ADP + dATP (R01137, EC 2.7.4.6). Catalysed by nucleoside-diphosphate kinase: TES1_1173.
Step 3: New starting compound: GDP <=> dGDP. dGDP + Thioredoxin disulfide + H2O <=> GDP + Thioredoxin (R02019, EC 1.17.4.1). Catalysed by ribonucleoside-diphosphate reductase alpha chain: TES1_0017.
Step 4: dGDP <=> dGTP. ATP + dGDP <=> ADP + dGTP (R01857, EC 2.7.4.6). Catalysed by nucleoside-diphosphate kinase: TES1_1173.
Step 5: New starting compound: CDP <=> dCDP. dCDP + Thioredoxin disulfide + H2O <=> Thioredoxin + CDP (R02024, EC 1.17.4.1). Catalysed by ribonucleoside-diphosphate reductase alpha chain: TES1_0017.
Step 6: dCDP <=> dCTP. ATP + dCDP <=> ADP + dCTP (R02326, EC 2.7.4.6). Catalysed by nucleoside-diphosphate kinase: TES1_1173.
Step 7: New starting compound: UDP <=> dUDP. dUDP + Thioredoxin disulfide + H2O <=> Thioredoxin + UDP (R02018, EC 1.17.4.1). Catalysed by ribonucleoside-diphosphate reductase alpha chain: TES1_0017.
Step 8: dUDP <=> dUTP. ATP + dUDP <=> ADP + dUTP (R02331, EC 2.7.4.6). Catalysed by nucleoside-diphosphate kinase: TES1_1173.

## Riboflavin biosynthesis, plants and bacteria, GTP => riboflavin/FMN/FAD (module M00125, partly present)
Step 1: GTP <=> 2,5-Diamino-6-(5-phospho-D-ribosylamino)pyrimidin-4(3H)-one. GTP + 4 H2O <=> Formate + 2,5-Diamino-6-(5-phospho-D-ribosylamino)pyrimidin-4(3H)-one + 2 Orthophosphate (R00425, EC 3.5.4.25). Catalysed by 3,4-dihydroxy 2-butanone 4-phosphate synthase / GTP cyclohydrolase II: TES1_1988.
Step 2: 2,5-Diamino-6-(5-phospho-D-ribosylamino)pyrimidin-4(3H)-one <=> 5-Amino-6-(5'-phosphoribosylamino)uracil. 2,5-Diamino-6-(5-phospho-D-ribosylamino)pyrimidin-4(3H)-one + H2O <=> 5-Amino-6-(5'-phosphoribosylamino)uracil + Ammonia (R03459, EC 3.5.4.26). Catalysed by diaminohydroxyphosphoribosylaminopyrimidine deaminase / 5-amino-6-(5-phosphoribosylamino)uracil reductase: TES1_1990.
Step 3: 5-Amino-6-(5'-phosphoribosylamino)uracil <=> 5-Amino-6-(5'-phospho-D-ribitylamino)uracil. 5-Amino-6-(5'-phospho-D-ribitylamino)uracil + NADP+ <=> 5-Amino-6-(5'-phosphoribosylamino)uracil + NADPH + H+ (R03458, EC 1.1.1.193). Catalysed by diaminohydroxyphosphoribosylaminopyrimidine deaminase / 5-amino-6-(5-phosphoribosylamino)uracil reductase: TES1_1990.
Step 4: 5-Amino-6-(5'-phospho-D-ribitylamino)uracil <=> 5-Amino-6-(1-D-ribitylamino)uracil. Reaction R07280. No gene is listed for this step.
Step 5: New starting compound: D-Ribulose 5-phosphate <=> L-3,4-Dihydroxybutan-2-one 4-phosphate. D-Ribulose 5-phosphate <=> L-3,4-Dihydroxybutan-2-one 4-phosphate + Formate (R07281, EC 4.1.99.12). Catalysed by 3,4-dihydroxy 2-butanone 4-phosphate synthase / GTP cyclohydrolase II: TES1_1988.
Step 6: 5-Amino-6-(1-D-ribitylamino)uracil + L-3,4-Dihydroxybutan-2-one 4-phosphate <=> 6,7-Dimethyl-8-(D-ribityl)lumazine. 5-Amino-6-(1-D-ribitylamino)uracil + L-3,4-Dihydroxybutan-2-one 4-phosphate <=> 6,7-Dimethyl-8-(D-ribityl)lumazine + 2 H2O + Orthophosphate (R04457, EC 2.5.1.78). Catalysed by 6,7-dimethyl-8-ribityllumazine synthase: TES1_1987.
Step 7: 6,7-Dimethyl-8-(D-ribityl)lumazine <=> Riboflavin. 2 6,7-Dimethyl-8-(D-ribityl)lumazine <=> Riboflavin + 5-Amino-6-(1-D-ribitylamino)uracil (R00066, EC 2.5.1.9). Catalysed by riboflavin synthase: TES1_1989.
Step 8: Riboflavin <=> FMN. Reaction R00549. No gene is listed for this step.
Step 9: FMN <=> FAD. ATP + FMN <=> Diphosphate + FAD (R00161, EC 2.7.7.2). Catalysed by FAD synthetase: TES1_1317.

## Methionine biosynthesis, aspartate => homoserine => methionine (module M00017, partly present)
Step 1: L-Aspartate <=> 4-Phospho-L-aspartate. Reaction R00480 (TES1_0251, TES1_0479), as in step 1 of module M00018.
Step 2: 4-Phospho-L-aspartate <=> L-Aspartate 4-semialdehyde. Reaction R02291 (TES1_0476), as in step 2 of module M00018.
Step 3: L-Aspartate 4-semialdehyde <=> L-Homoserine. Reaction R01773 (TES1_0184), as in step 3 of module M00018. Alternatively: Reaction R01775 (TES1_0184), as in step 3 of module M00018.
Step 4: L-Homoserine <=> O-Succinyl-L-homoserine. Reaction R01777. No gene is listed for this step.
Step 5: O-Succinyl-L-homoserine <=> L-Cystathionine. O-Succinyl-L-homoserine + L-Cysteine <=> L-Cystathionine + Succinate (R03260, EC 2.5.1.48). Catalysed by cystathionine gamma-synthase: TES1_0246.
Step 6: From the product of step 3: L-Homoserine <=> O-Phospho-L-homoserine. Reaction R01771 (TES1_0478), as in step 4 of module M00018.
Step 7: O-Phospho-L-homoserine <=> L-Cystathionine. Reaction R13363. No gene is listed for this step.
Step 8: L-Cystathionine <=> L-Homocysteine. Reaction R01286. No gene is listed for this step.
Step 9: L-Homocysteine <=> L-Methionine. 5-Methyltetrahydropteroyltri-L-glutamate + L-Homocysteine <=> Tetrahydropteroyltri-L-glutamate + L-Methionine (R04405, EC 2.1.1.14). Catalysed by 5-methyltetrahydropteroyltriglutamate--homocysteine methyltransferase: TES1_0250.

## Shikimate pathway, phosphoenolpyruvate + erythrose-4P => chorismate (module M00022, partly present)
Step 1: Phosphoenolpyruvate + D-Erythrose 4-phosphate <=> 2-Dehydro-3-deoxy-D-arabino-heptonate 7-phosphate. Reaction R01826. No gene is listed for this step.
